# Butanoate metabolism - Alteromonas stellipolaris LMG 21861
KEGG pathway asq00650
Organism: Alteromonas stellipolaris LMG 21861 (Prokaryotes > Bacteria > other Gammaproteobacteria > Alteromonas)
Derived from the reference map by orthology, which does not show that the pathway is active here.
Class: Metabolism > Carbohydrate metabolism

GABA (gamma-Aminobutyrate) shunt (module M00027, partly present)
1) L-Glutamate => 4-Aminobutanoate. L-Glutamate <=> 4-Aminobutanoate + CO2 (R00261, EC 4.1.1.15). Catalysed by glutamate decarboxylase: AVL57_19020.
2) 4-Aminobutanoate <=> Succinate semialdehyde. Reaction R01648 or R10178. No gene is listed for this step.
3) Succinate semialdehyde => Succinate. Succinate semialdehyde + NAD+ + H2O <=> Succinate + NADH + H+ (R00713, EC 1.2.1.16). Catalysed by succinate-semialdehyde dehydrogenase / glutarate-semialdehyde dehydrogenase: AVL57_20365. Alternatively: Succinate semialdehyde + NADP+ + H2O <=> Succinate + NADPH + H+ (R00714, EC 1.2.1.16, 1.2.1.79). Catalysed by succinate-semialdehyde dehydrogenase / glutarate-semialdehyde dehydrogenase: AVL57_20365.

Ketone body biosynthesis, acetyl-CoA => acetoacetate/3-hydroxybutyrate/acetone (module M00088, partly present)
1) Acetyl-CoA <=> Acetoacetyl-CoA. 2 Acetyl-CoA <=> CoA + Acetoacetyl-CoA (R00238, EC 2.3.1.9). Catalysed by acetyl-CoA C-acetyltransferase: AVL57_08270.
2) Acetoacetyl-CoA + Acetyl-CoA => (S)-3-Hydroxy-3-methylglutaryl-CoA. Reaction R01978. No gene is listed for this step.
3) (S)-3-Hydroxy-3-methylglutaryl-CoA => Acetoacetate + Acetyl-CoA. (S)-3-Hydroxy-3-methylglutaryl-CoA <=> Acetyl-CoA + Acetoacetate (R01360, EC 4.1.3.4). Catalysed by hydroxymethylglutaryl-CoA lyase: AVL57_08300, AVL57_15700.
4) Acetoacetate <=> (R)-3-Hydroxybutanoate. (R)-3-Hydroxybutanoate + NAD+ <=> Acetoacetate + NADH + H+ (R01361, EC 1.1.1.30). Catalysed by 3-hydroxybutyrate dehydrogenase: AVL57_09215.
5) From the product of step 3: Acetoacetate => Acetone. Reaction R01366. No gene is listed for this step.

Further reactions
* Acetoacetate <=> Acetoacetyl-CoA. Succinyl-CoA + Acetoacetate <=> Succinate + Acetoacetyl-CoA (R00410, EC 2.8.3.5). Catalysed by 3-oxoacid CoA-transferase subunit A: AVL57_06145; 3-oxoacid CoA-transferase subunit B: AVL57_06140.
* Succinate <=> Fumarate. Quinone + Succinate <=> Hydroquinone + Fumarate (R02164, EC 1.3.5.1). Catalysed by succinate dehydrogenase flavoprotein subunit: sdhA (AVL57_11615); succinate dehydrogenase iron-sulfur subunit: sdhB (AVL57_11610); succinate dehydrogenase cytochrome b subunit: AVL57_11625; succinate dehydrogenase membrane anchor subunit: sdhD (AVL57_11620).
* Pyruvate => (S)-2-Acetolactate. (S)-2-Acetolactate + CO2 <=> 2 Pyruvate (R00226, EC 2.2.1.6). Catalysed by acetolactate synthase I/II/III large subunit: AVL57_03530, AVL57_19375; acetolactate synthase I/III small subunit: ilvH (AVL57_03535).
* Crotonoyl-CoA => Butanoyl-CoA. Butanoyl-CoA + NAD+ <=> Crotonoyl-CoA + NADH + H+ (R01171, EC 1.3.1.44). Catalysed by enoyl-[acyl-carrier protein] reductase / trans-2-enoyl-CoA reductase (NAD+): AVL57_18220.
* Crotonoyl-CoA <=> (S)-3-Hydroxybutanoyl-CoA. (S)-3-Hydroxybutanoyl-CoA <=> Crotonoyl-CoA + H2O (R03026, EC 4.2.1.17). Catalysed by 3-hydroxyacyl-CoA dehydrogenase / enoyl-CoA hydratase / 3-hydroxybutyryl-CoA epimerase: fadJ (AVL57_10050); 3-hydroxyacyl-CoA dehydrogenase / enoyl-CoA hydratase / 3-hydroxybutyryl-CoA epimerase / enoyl-CoA isomerase: fadB (AVL57_03925).
* (S)-3-Hydroxybutanoyl-CoA <=> Acetoacetyl-CoA. (S)-3-Hydroxybutanoyl-CoA + NAD+ <=> Acetoacetyl-CoA + NADH + H+ (R01975, EC 1.1.1.35). Catalysed by 3-hydroxyacyl-CoA dehydrogenase / enoyl-CoA hydratase / 3-hydroxybutyryl-CoA epimerase: fadJ; 3-hydroxyacyl-CoA dehydrogenase / enoyl-CoA hydratase / 3-hydroxybutyryl-CoA epimerase / enoyl-CoA isomerase: fadB; 3-hydroxyacyl-CoA dehydrogenase: AVL57_12250.
* (S)-3-Hydroxybutanoyl-CoA <=> (R)-3-Hydroxybutanoyl-CoA (R03276, EC 5.1.2.3). Catalysed by 3-hydroxyacyl-CoA dehydrogenase / enoyl-CoA hydratase / 3-hydroxybutyryl-CoA epimerase: fadJ; 3-hydroxyacyl-CoA dehydrogenase / enoyl-CoA hydratase / 3-hydroxybutyryl-CoA epimerase / enoyl-CoA isomerase: fadB.
* Glutaconyl-1-CoA => Crotonoyl-CoA. Glutaconyl-1-CoA <=> Crotonoyl-CoA + CO2 (R03028, EC 1.3.8.6, 7.2.4.5). Catalysed by carboxybiotin decarboxylase: AVL57_10745.

Other genes on the map
* AVL57_04195: Zn-dependent alcohol dehydrogenase [K28749; EC 1.1.1.389]
